Cysteine and methionine metabolism in Lactobacillus delbrueckii subsp. indicus
Subsystem of Lactobacillus delbrueckii subsp. indicus strain JCM 15610 (Tjmoutinho/Lactobacillus), a genome-scale metabolic model of Lactobacillus delbrueckii subsp. indicus. It holds 11 reactions and 14 genes.
The model file names no subsystems; reactions are grouped by the subsystem or pathway that their identifiers have in BiGG, VMH, KEGG or MetaCyc, so a group may be only a fragment of its pathway.

- H2O + 5-Methylthioadenosine <=> Adenine + 5-Methylthio-D-ribose in the cytosol. Methylthioadenosine methylthioribohydrolase (EC 3.2.2.16, 3.2.2.9), encoded by 249265_._3_._peg_._711 and 249265_._3_._peg_._711.
- H2O + S-Adenosyl-homocysteine <=> Adenine + S-Ribosylhomocysteine in the cytosol. S-Adenosyl-L-homocysteine homocysteinylribohydrolase (EC 3.2.2.9), encoded by 249265_._3_._peg_._711 and 249265_._3_._peg_._711.
- H2S2O3 + O-Acetyl-L-homoserine + trdrd => Acetate + H+ + Sulfite + Homocysteine + trdox in the cytosol. O-acetyl-L-homoserine acetate-lyase (L-homocysteine forming), encoded by 249265_._3_._peg_._354 or 249265_._3_._peg_._355.
- S-Adenosyl-L-methionine + Homocysteine => S-Adenosyl-homocysteine + L-Methionine + H+ in the cytosol. S-Adenosyl-L-methionine:L-homocysteine S-methyltransferase (EC 2.1.1.10), encoded by 249265_._3_._peg_._274.
- H2O + ATP + L-Methionine => Phosphate + PPi + S-Adenosyl-L-methionine + H+ in the cytosol. ATP:L-methionine S-adenosyltransferase (EC 2.5.1.6), encoded by 249265_._3_._peg_._1404.
- NAD + 3-Mercaptolactate <=> NADH + H+ + Mercaptopyruvate in the cytosol. 3-Mercaptolactate:NAD+ oxidoreductase (EC 1.1.1.27), encoded by 249265_._3_._peg_._116 or 249265_._3_._peg_._89.
- Succinyl-CoA + L-Homoserine => CoA + O-Succinyl-L-homoserine in the cytosol. Succinyl-CoA:L-homoserine O-succinyltransferase (EC 2.3.1.46), encoded by 249265_._3_._peg_._103 or 249265_._3_._peg_._1069 or 249265_._3_._peg_._1070 or 249265_._3_._peg_._1303.
- H2S + O-Succinyl-L-homoserine => Succinate + Homocysteine in the cytosol. O4-succinyl-L-homoserine:hydrogen sulfide S-(3-amino-3-carboxypropyl)transferase (EC 2.5.1.-, 2.5.1.48), encoded by 249265_._3_._peg_._354 or 249265_._3_._peg_._355.
- H2S + O-Acetyl-L-serine => Acetate + L-Cysteine in the cytosol. O3-acetyl-L-serine:hydrogen-sulfide 2-amino-2-carboxyethyltransferase (EC 2.5.1.47, 2.5.1.65), encoded by 249265_._3_._peg_._1304.
- H2O + L-Cysteine => NH3 + Pyruvate + H+ + H2S in the cytosol. L-Cysteine hydrogen-sulfide-lyase (deaminating; pyruvate-forming) (EC 4.1.99.1, 4.4.1.1, 4.4.1.28), encoded by 249265_._3_._peg_._462 or 249265_._3_._peg_._1283.
- H2S + O-Acetyl-L-homoserine => Acetate + Homocysteine in the cytosol. O-acetyl-L-homoserine:hydrogen sulfide S-(3-amino-3-carboxypropyl)transferase (EC 2.5.1.49, 4.2.99.10), encoded by 249265_._3_._peg_._354 or 249265_._3_._peg_._355.